One subsystem of AGORA 1.03 Brochothrix thermosphacta DSM 20171 = FSL F6-1036, a genome-scale metabolic model of Brochothrix thermosphacta DSM 20171 = FSL F6-1036: 8 reactions and 9 genes.

1. thiazole phosphate synthesis
   ATP + L-cysteine + 1-deoxy-D-xylulose 5-phosphate + L-tyrosine -> 4-Hydroxy-benzyl alcohol + 4-Methyl-5-(2-phosphoethyl)-thiazole + L-alanine + AMP + CO2 + H2O + H+ + Diphosphate  (cytosol)
   Genes: unknown genes and (g.240107.CDS.1697 or g.240107.CDS.401) and unknown gene

2. thiamine-phosphate diphosphorylase, EC 2.5.1.3
   2-Methyl-4-amino-5-hydroxymethylpyrimidine diphosphate + 4-Methyl-5-(2-phosphoethyl)-thiazole + H+ -> Diphosphate + Thiamin monophosphate  (cytosol)
   Genes: g.240107.CDS.1684

3. thiamine-phosphate kinase, EC 2.7.4.16
   ATP + Thiamin monophosphate -> ADP + Thiamine diphosphate  (cytosol)
   Genes: g.240107.CDS.1488

4. Thiamin Pyrophosphokinase (Ec 2.7.6.2)
   ATP + Thiamin -> AMP + H+ + Thiamine diphosphate  (cytosol)
   Genes: g.240107.CDS.328

5. thiaminase, EC 3.5.99.2
   H2O + Thiamin -> 4-Amino-5-hydroxymethyl-2-methylpyrimidine + 4-Methyl-5-(2-hydroxyethyl)-thiazole + H+  (cytosol)
   Genes: g.240107.CDS.943

6. hydroxymethylpyrimidine kinase (ATP), EC 2.7.1.49
   4-Amino-5-hydroxymethyl-2-methylpyrimidine + ATP -> 4-Amino-2-methyl-5-phosphomethylpyrimidine + ADP + H+  (cytosol)
   Genes: g.240107.CDS.1794 or g.240107.CDS.1793

7. phosphomethylpyrimidine kinase, EC 2.7.4.7
   4-Amino-2-methyl-5-phosphomethylpyrimidine + ATP -> 2-Methyl-4-amino-5-hydroxymethylpyrimidine diphosphate + ADP  (cytosol)
   Genes: g.240107.CDS.1793 or g.240107.CDS.1794

8. hydroxyethylthiazole kinase, EC 2.7.1.50
   4-Methyl-5-(2-hydroxyethyl)-thiazole + ATP -> 4-Methyl-5-(2-phosphoethyl)-thiazole + ADP + H+  (cytosol)
   Genes: g.240107.CDS.1928

Genes: g.240107.CDS.1928, g.240107.CDS.1794, g.240107.CDS.1793, g.240107.CDS.1697, g.240107.CDS.401, g.240107.CDS.328, g.240107.CDS.943, g.240107.CDS.1488, g.240107.CDS.1684

Subsystem: Thiamine metabolism